Alcanivorax-pacificus (paromita98/RECONSTRUCTION-OF-GENOME-SCALE-METABOLIC-MODEL): pyruvate fermentation to (R)-acetoin I
Organism: Isoalcanivorax pacificus
8 reactions and 5 genes.

reaction | equation | compartment | EC | gene rule | PMID
(R)-Acetoin:NAD+ oxidoreductase | NAD + (-)-acetoin <-> H+ + NADH + DTYL | cytosol | 1.1.1.303 | NZ_CP004387_1_2571427_2572230 or NZ_CP004387_1_3066815_3067621 | -
pyruvate:pyruvate acetaldehydetransferase (decarboxylating) | H+ + 2 Pyruvate -> CO2 + ALCTT | cytosol | 2.2.1.6, 4.1.3.18 | (NZ_CP004387_1_1315113_1313485 or NZ_CP004387_1_705470_707179) and NZ_CP004387_1_707182_707664 | -
2-Acetolactate pyruvate-lyase (carboxylating) | ALCTT + TPP <-> Pyruvate + 2-Hydroxyethyl-ThPP | cytosol | 2.2.1.6, 4.1.3.18 | (NZ_CP004387_1_1315113_1313485 or NZ_CP004387_1_705470_707179) and NZ_CP004387_1_707182_707664 | -
pyruvate:thiamin diphosphate acetaldehydetransferase (decarboxylating) | H+ + Pyruvate + TPP -> CO2 + 2-Hydroxyethyl-ThPP | cytosol | 1.2.4.1 | (NZ_CP004387_1_1315113_1313485 or NZ_CP004387_1_705470_707179) and NZ_CP004387_1_707182_707664 | -
(S)-2-Aceto-2-hydroxybutanoate pyruvate-lyase (carboxylating) | 2-Hydroxyethyl-ThPP + 2-Oxobutyrate <-> TPP + 2-Aceto-2-hydroxybutanoate | cytosol | 2.2.1.6, 4.1.3.18 | (NZ_CP004387_1_1315113_1313485 or NZ_CP004387_1_705470_707179) and NZ_CP004387_1_707182_707664 | -
(S)-2-Acetolactate pyruvate-lyase (carboxylating) | TPP + (2S)-2-hydroxy-2-methyl-3-oxobutanoate <-> Pyruvate + 2-Hydroxyethyl-ThPP | cytosol | 2.2.1.6, 4.1.3.18 | (NZ_CP004387_1_1315113_1313485 or NZ_CP004387_1_705470_707179) and NZ_CP004387_1_707182_707664 | -
pyruvate:2-oxobutanoate acetaldehydetransferase (decarboxylating) | H+ + Pyruvate + 2-Oxobutyrate -> CO2 + 2-Aceto-2-hydroxybutanoate | cytosol | 2.2.1.6, 4.1.3.18 | (NZ_CP004387_1_1315113_1313485 or NZ_CP004387_1_705470_707179) and NZ_CP004387_1_707182_707664 | -
pyruvate:pyruvate acetaldehydetransferase (decarboxylating) | H+ + 2 Pyruvate -> CO2 + (2S)-2-hydroxy-2-methyl-3-oxobutanoate | cytosol | 2.2.1.6, 4.1.3.18 | (NZ_CP004387_1_1315113_1313485 or NZ_CP004387_1_705470_707179) and NZ_CP004387_1_707182_707664 | -